# Cardiolipin Biosynthesis CL(i-12:0/17:0/21:0/23:0) (SMP0665210)

Organism: Rattus norvegicus
Category: Metabolite Pathway / Metabolic
Propagated by homology from SMP0224701

## Summary
Cardiolipin (CL) is an important component of the inner mitochondrial membrane where it constitutes about 20% of the total lipid composition. It is essential for the optimal function of numerous enzymes that are involved in mitochondrial energy metabolism (Wikipedia). Cardiolipin biosynthesis occurs mainly in the mitochondria, but there also exists an alternative synthesis route for CDP-diacylglycerol that takes place in the endoplasmic reticulum. This second route may supplement this pathway. All membrane-localized enzymes are coloured dark green in the image. First, dihydroxyacetone phosphate (or glycerone phosphate) from glycolysis is used by the cytosolic enzyme glycerol-3-phosphate dehydrogenase [NAD(+)] to synthesize sn-glycerol 3-phosphate. Second, the mitochondrial outer membrane enzyme glycerol-3-phosphate acyltransferase esterifies an acyl-group to the sn-1 position of sn-glycerol 3-phosphate to form 1-acyl-sn-glycerol 3-phosphate (lysophosphatidic acid or LPA). Third, the enzyme 1-acyl-sn-glycerol-3-phosphate acyltransferase converts LPA into phosphatidic acid (PA or 1,2-diacyl-sn-glycerol 3-phosphate) by esterifying an acyl-group to the sn-2 position of the glycerol backbone. PA is then transferred to the inner mitochondrial membrane to continue cardiolipin synthesis. Fourth, magnesium-dependent phosphatidate cytidylyltransferase catalyzes the conversion of PA into CDP-diacylglycerol. Fifth, CDP-diacylglycerol--glycerol-3-phosphate 3-phosphatidyltransferase synthesizes phosphatidylglycerophosphate (PGP). Sixth, phosphatidylglycerophosphatase and protein-tyrosine phosphatase dephosphorylates PGP to form phosphatidylglycerol (PG). Last, cardiolipin synthase catalyzes the synthesis of cardiolipin by transferring a phosphatidyl group from a second CDP-diacylglycerol to PG. It requires a divalent metal cation cofactor.

## References
PMID 15057822, PMID 22673903, PMID 15489334, PMID 15632090